Organism: Escherichia coli
Category: Metabolite Pathway / Metabolic

## Summary
Phospholipids are membrane components in E. coli. The major phospholipids of E. coli are phosphatidylethanolamine, phosphatidylglycerol, and cardiolipin. All phospholipids contain sn-glycerol-3-phosphate esterified with fatty acids at the sn-1 and sn-2 positions. The reaction starts from a glycerone phosphate (dihydroxyacetone phosphate) produced in glycolysis. The glycerone phosphate is transformed into an sn-glycerol 3-phosphate (glycerol 3 phosphate) by NADPH-driven glycerol-3-phosphate dehydrogenase. sn-Glycerol 3-phosphate is transformed to a 1-acyl-sn-glycerol 3-phosphate (lysophosphatidic acid). This can be achieved by an sn-glycerol-3-phosphate acyltransferase that interacts either with a long-chain acyl-CoA or with an acyl-[acp]. The 1-acyl-sn-glycerol 3-phosphate is transformed into a 1,2-diacyl-sn-glycerol 3-phosphate (phosphatidic acid) through a 1-acylglycerol-3-phosphate O-acyltransferase. This compound is then converted into a CPD-diacylglycerol through a CTP phosphatidate cytididyltransferase. CPD-diacylglycerol can be transformed either into an L-1-phosphatidylserine or an L-1-phosphatidylglycerol-phosphate through a phosphatidylserine synthase or a phosphatidylglycerophosphate synthase, respectively. The L-1-phosphatidylserine transforms into L-1-phosphatidylethanolamine through a phosphatidylserine decarboxylase. On the other hand, L-1-phosphatidylglycerol-phosphate gets transformed into an L-1-phosphatidyl-glycerol through a phosphatidylglycerophosphatase. These 2 products combine to produce a cardiolipin and an ethanolamine. The L-1 phosphatidyl-glycerol can also interact with cardiolipin synthase resulting in a glycerol and a cardiolipin.

## Proteins
1-acyl-sn-glycerol-3-phosphate acyltransferase (plsC, P26647); Cardiolipin synthase (clsA, P0A6H8); Glycerol-3-phosphate dehydrogenase [NAD(P)+] (gpsA, P0A6S7); Phosphatidylglycerophosphatase A (pgpA, P18200); CDP-diacylglycerol--serine O-phosphatidyltransferase (pssA, P23830); Putative cardiolipin synthase ybhO (clsB, P0AA84); Acyl carrier protein (acpP, P0A6A8); Glycerol-3-phosphate acyltransferase (plsB, P0A7A7); CDP-diacylglycerol--glycerol-3-phosphate 3-phosphatidyltransferase (pgsA, P0ABF8); cardiolipin synthase c (clsC, P75919); Phosphatidate cytidylyltransferase (cdsA, P0ABG1); Phosphatidylserine decarboxylase proenzyme (psd, P0A8K1); Phosphatidylglycerophosphatase B (pgpB, P0A924)

## Metabolites
CDP-DG(19:1(9Z)/18:1(9Z)); CL(16:1(9Z)/16:0/16:1(9Z)/18:1(9Z)); CL(16:1(9Z)/16:1(9Z)/16:1(9Z)/16:1(9Z)); Carbon dioxide; Coenzyme A; Cytidine monophosphate; Cytidine triphosphate; DG(19:1(9Z)/18:1(9Z)/0:0); Dihydroxyacetone phosphate; Ethanolamine; Glycerol; Glycerol 3-phosphate; Hydrogen Ion; L-Serine; LPA(18:1(9Z)/0:0); NADP; NADPH; Octadecenoyl-CoA (N-C18:1CoA); PE(16:0/18:1(9Z)); PG(16:1(9Z)/16:1(9Z)); PGP(16:1(9Z)/16:1(9Z)); PGP(18:1(9Z)/18:1(9Z)); PS(16:0/18:1(9Z)); PS(19:iso/18:1(9Z)); Phosphate; Pyrophosphate; Stearoyl-CoA; Water

## Steps
1. PS(16:0/18:1(9Z)) + Hydrogen Ion => Carbon dioxide + PE(16:0/18:1(9Z)); catalyst: Phosphatidylserine decarboxylase proenzyme (psd)
2. Dihydroxyacetone phosphate + Hydrogen Ion + NADPH => NADP + Glycerol 3-phosphate; catalyst: glycerol-3-phosphate dehydrogenase (aerobic) (gpsA); EC 1.1.1.94
3. Acyl carrier protein (acpP) + Glycerol 3-phosphate => Acyl carrier protein (acpP) + LPA(18:1(9Z)/0:0); catalyst: Glycerol-3-phosphate acyltransferase (plsB)
4. LPA(18:1(9Z)/0:0) + Stearoyl-CoA => Coenzyme A + DG(19:1(9Z)/18:1(9Z)/0:0); catalyst: 1-acyl-sn-glycerol-3-phosphate acyltransferase (plsC)
5. Cytidine triphosphate + Hydrogen Ion + DG(19:1(9Z)/18:1(9Z)/0:0) => CDP-DG(19:1(9Z)/18:1(9Z)) + Pyrophosphate; catalyst: Phosphatidate cytidylyltransferase (cdsA)
6. CDP-DG(19:1(9Z)/18:1(9Z)) + Glycerol 3-phosphate => Cytidine monophosphate + Hydrogen Ion + PGP(18:1(9Z)/18:1(9Z)); catalyst: CDP-diacylglycerol--glycerol-3-phosphate 3-phosphatidyltransferase (pgsA)
7. CDP-DG(19:1(9Z)/18:1(9Z)) + L-Serine => Cytidine monophosphate + Hydrogen Ion + PS(19:iso/18:1(9Z)); catalyst: CDP-diacylglycerol--serine O-phosphatidyltransferase (pssA)
8. Acyl carrier protein (acpP) + LPA(18:1(9Z)/0:0) => Acyl carrier protein (acpP) + DG(19:1(9Z)/18:1(9Z)/0:0); catalyst: 1-acyl-sn-glycerol-3-phosphate acyltransferase (plsC)
9. Octadecenoyl-CoA (N-C18:1CoA) + Glycerol 3-phosphate => Coenzyme A + LPA(18:1(9Z)/0:0); catalyst: Glycerol-3-phosphate acyltransferase (plsB)
10. PGP(16:1(9Z)/16:1(9Z)) + Water => PG(16:1(9Z)/16:1(9Z)) + Phosphate; catalyst: phosphatidylglycerophosphatase (pgpB, pgpA)
11. PG(16:1(9Z)/16:1(9Z)) + PE(16:0/18:1(9Z)) => Ethanolamine + CL(16:1(9Z)/16:0/16:1(9Z)/18:1(9Z)); catalyst: cardiolipin synthase c (clsC)
12. 2 PG(16:1(9Z)/16:1(9Z)) => Glycerol + CL(16:1(9Z)/16:1(9Z)/16:1(9Z)/16:1(9Z)); catalyst: cardiolipin synthase (clsB, clsA)

## Linked pathways
glycolysis and pyruvate dehydrogenase (SMP00807)

## References
PMID 26443744, PMID 8041620, PMID 9278503, PMID 16738553, PMID 10074094, PMID 6251087, PMID 6997313, PMID 1557036, PMID 2995358, PMID 2002065, PMID 9205837, PMID 3042771, PMID 7610040, PMID 3003065, PMID 8195097, PMID 9097040, PMID 2846511, PMID 8940025

Pathway: Phospholipid Biosynthesis CL(16:1(9Z)/16:0/16:1(9Z)/18:1(9Z)) (SMP0001504, PW001489)